Tyrosine metabolism in Anaeromyxobacter dehalogenans (strain 2CP-C)
Subsystem of Path2Models BMID000000141578, a genome-scale metabolic model of Anaeromyxobacter dehalogenans (strain 2CP-C). It holds 22 reactions and 16 genes.
The model assigns no subsystems; reactions are grouped by the KEGG pathway of their KEGG reaction, so a group may be only a fragment of its pathway. Arrows are two-way because the pipeline did not curate directions.

reaction | equation | compartment | EC | gene rule | PMID
MNXR4910_i: Succinate-semialdehyde:NADP+ oxidoreductase | 2 H(+) + succinate(2-) + NADPH <-> 4-oxobutanoate + H2O + NADP(+) | intracellular | 1.2.1.16, 1.2.1.79 | Adeh_3025 | -
MNXR178_i: 3-Methoxy-4-hydroxyphenylglycolaldehyde:NADP+ oxidoreductase | H(+) + H(+) + vanillylmandelate + NADPH <-> 3-methoxy-4-hydroxyphenylglycolaldehyde + H2O + NADP(+) | intracellular | 1.2.1.5 | Adeh_1143 | -
MNXR177_i: 3-Methoxy-4-hydroxyphenylglycolaldehyde:NAD+ oxidoreductase | 2 H(+) + NADH(2-) + vanillylmandelate <-> 3-methoxy-4-hydroxyphenylglycolaldehyde + H2O + NAD(+) | intracellular | 1.2.1.3, 1.2.1.5 | Adeh_1143 | -
MNXR4909_i: Succinate-semialdehyde:NAD+ oxidoreductase | 2 H(+) + NADH(2-) + succinate(2-) <-> 4-oxobutanoate + H2O + NAD(+) | intracellular | 1.2.1.16, 1.2.1.24 | Adeh_3025 | -
MNXR117_i: 3,4-Dihydroxymandelaldehyde:NAD+ oxidoreductase | H(+) + H(+) + NADH(2-) + 3,4-dihydroxymandelate <-> 3,4-dihydroxymandelaldehyde + H2O + NAD(+) | intracellular | 1.2.1.3, 1.2.1.5 | Adeh_1143 | -
MNXR118_i: 3,4-Dihydroxymandelaldehyde:NADP+ oxidoreductase | H(+) + H(+) + 3,4-dihydroxymandelate + NADPH <-> 3,4-dihydroxymandelaldehyde + H2O + NADP(+) | intracellular | 1.2.1.5 | Adeh_1143 | -
MNXR111_i: 3,4-dihydroxyphenylethyleneglycol:NAD+ oxidoreductase | 3,4-dihydroxyphenylethyleneglycol + NAD(+) <-> H(+) + NADH(2-) + 3,4-dihydroxymandelaldehyde | intracellular | 1.1.1.1 | Adeh_1418 | -
MNXR115_i: 3,4-Dihydroxyphenylacetaldehyde:NAD+ oxidoreductase | 2 H(+) + NADH(2-) + (3,4-dihydroxyphenyl)acetate <-> 3,4-dihydroxyphenylacetaldehyde + H2O + NAD(+) | intracellular | 1.2.1.29, 1.2.1.3, 1.2.1.5 | Adeh_1143 | -
MNXR116_i: 3,4-Dihydroxyphenylacetaldehyde:NADP+ oxidoreductase | H(+) + H(+) + NADPH + (3,4-dihydroxyphenyl)acetate <-> 3,4-dihydroxyphenylacetaldehyde + H2O + NADP(+) | intracellular | 1.2.1.5 | Adeh_1143 | -
MNXR59731_i: 3-Methoxy-4-hydroxyphenylacetaldehyde:NADP+ oxidoreductase | H2O + (4-hydroxy-3-methoxyphenyl)acetaldehyde + NADP(+) <-> H(+) + H(+) + homovanillate + NADPH | intracellular | 1.2.1.5 | Adeh_1143 | -
MNXR54911_i: 3-Methoxy-4-hydroxyphenylacetaldehyde:NAD+ oxidoreductase | H2O + (4-hydroxy-3-methoxyphenyl)acetaldehyde + NAD(+) <-> H(+) + H(+) + NADH(2-) + homovanillate | intracellular | 1.2.1.5 | Adeh_1143 | -
MNXR6964_i: 4-Hydroxyphenylacetaldehyde:NAD+ oxidoreductase | H2O + (4-hydroxyphenyl)acetaldehyde + NAD(+) <-> 2 H(+) + NADH(2-) + 4-hydroxyphenylacetate | intracellular | 1.2.1.29, 1.2.1.5, 1.2.1.53 | Adeh_1143 | -
MNXR236_i: 4-Hydroxyphenylacetaldehyde:NADP+ oxidoreductase | H2O + (4-hydroxyphenyl)acetaldehyde + NADP(+) <-> H(+) + H(+) + 4-hydroxyphenylacetate + NADPH | intracellular | 1.2.1.5 | Adeh_1143 | -
MNXR15471_i: 3-Maleylpyruvate cis-trans-isomerase | 3-maleylpyruvate <-> 3-fumarylpyruvate | intracellular | 5.2.1.2, 5.2.1.4 | Adeh_3421 | -
MNXR2959_i: Homogentisate:oxygen 1,2-oxidoreductase (decyclizing) | H(+) + 4-maleylacetoacetate <-> homogentisate + dioxygen | intracellular | 1.13.11.5 | Adeh_3423 or MetaCyc_GI2Z_3472_MONOMER | -
MNXR120_i: 4-Hydroxyphenylpyruvate:oxygen oxidoreductase (hydroxylating,decarboxylating) | CO(2) + homogentisate <-> 3-(4-hydroxyphenyl)pyruvate + dioxygen | intracellular | 1.13.11.27 | Adeh_3422 or MetaCyc_GI2Z_3471_MONOMER | -
MNXR32524_i: L-tyrosine:2-oxoglutarate aminotransferase | 2-oxoglutarate + L-tyrosine zwitterion <-> 3-(4-hydroxyphenyl)pyruvate + L-glutamate | intracellular | 2.6.1.1, 2.6.1.5, 2.6.1.57, 2.6.1.9 | Adeh_0533 or Adeh_1731 or Adeh_2315 or Adeh_4103 | -
MNXR14134_i: L-Tyrosine:oxygen oxidoreductase (deaminating) | H(+) + H2O + dioxygen + L-tyrosine zwitterion <-> H(+) + NH4(+) + 3-(4-hydroxyphenyl)pyruvate + hydrogen peroxide | intracellular | 1.4.3.2 | Adeh_0533 or Adeh_1731 or Adeh_2315 or Adeh_4103 | -
MNXR18726_i: L-tyrosine:pyruvate aminotransferase | pyruvate + L-tyrosine zwitterion <-> 3-(4-hydroxyphenyl)pyruvate + L-alanine zwitterion | intracellular | 2.6.1.58 | Adeh_0533 or Adeh_1731 or Adeh_2315 or Adeh_4103 | -
MNXR41372_i: R03943 | H(+) + S-adenosyl-L-homocysteine + Hordenine <-> S-adenosyl-L-methionine + N-methyltyraminium | intracellular | 2.1.1.- | Adeh_3725 | -
MNXR3379_i: 4-Maleylacetoacetate cis-trans-isomerase | 4-maleylacetoacetate <-> 4-fumarylacetoacetate(2-) | intracellular | 5.2.1.2 | MetaCyc_GI2Z_3470_MONOMER | -
MNXR2339_i: 4-fumarylacetoacetate fumarylhydrolase | H2O + 4-fumarylacetoacetate(2-) <-> H(+) + acetoacetate + fumarate(2-) | intracellular | 3.7.1.2 | Adeh_3420 or MetaCyc_GI2Z_3469_MONOMER | -

Genes: Adeh_3422, MetaCyc_GI2Z_3471_MONOMER, Adeh_3025, Adeh_1143, Adeh_1418, Adeh_3421, Adeh_3423, MetaCyc_GI2Z_3472_MONOMER, Adeh_0533, Adeh_1731, Adeh_2315, Adeh_4103, Adeh_3725, Adeh_3420, MetaCyc_GI2Z_3469_MONOMER, MetaCyc_GI2Z_3470_MONOMER